CoA synthesis in Escherichia coli KTE73
Subsystem of AGORA2 Escherichia coli KTE73, a genome-scale metabolic model of Escherichia coli KTE73, version 2.01. It holds 13 reactions and 11 genes.

1. ATP:Pantothenate 4-Phosphotransferase (r0578), EC 2.7.1.33
   ATP + pantetheine <-> ADP + H+ + Pantetheine 4-phosphate  (cytosol)
   Genes: 1182680.3.4342_7.peg
   MetaNetX MNXR5843

2. Phosphopantetheine Adenylyltransferase (Ec 2.7.7.3) (PTPAT)
   ATP + H+ + Pantetheine 4-phosphate -> Dephospho-CoA + Diphosphate  (cytosol)
   Genes: 1182680.3.4000_15.peg
   MetaNetX MNXR4514

3. Dephospho Coenzyme A Kinase (DPCOAK), EC 2.7.1.24
   ATP + Dephospho-CoA -> ADP + CoA + H+  (cytosol)
   Genes: 1182680.3.4925_12.peg
   Rhea 18248; KEGG R00130; MetaNetX MNXR97762

4. 2 dehydropantoate formaldehyde lyase 3 methyl 2 oxobutanoate forming (2DHPL)
   2-Dehydropantoate <-> 3-methyl-2-oxobutanoate + formaldehyde  (cytosol)
   Genes: A1UI_RS17330
   MetaNetX MNXR7147

5. 3-methyl-2-oxobutanoate hydroxymethyltransferase (MOHMT), EC 2.1.2.11
   3-methyl-2-oxobutanoate + H2O + 5,10-Methylenetetrahydrofolate -> 2-Dehydropantoate + 5,6,7,8-Tetrahydrofolate  (cytosol)
   Genes: 1182680.3.4978.peg
   MetaNetX MNXR3626

6. 2-dehydropantoate 2-reductase (DPR), EC 1.1.1.169
   2-Dehydropantoate + H+ + NADPH -> NADP+ + (R)-Pantoate  (cytosol)
   Genes: 1182680.3.475.peg

7. pantothenate synthase (PANTS), EC 6.3.2.1
   beta-alanine + ATP + (R)-Pantoate -> AMP + H+ + (R)-Pantothenate + Diphosphate  (cytosol)
   Genes: 1182680.3.4977.peg
   MetaNetX MNXR4088

8. Pantothenate Kinase (PNTK), EC 2.7.1.33
   ATP + (R)-Pantothenate -> D-4-Phosphopantothenate + ADP + H+  (cytosol)
   Genes: 1182680.3.4342_7.peg
   Rhea 16376; KEGG R03018; MetaNetX MNXR103050

9. Phosphopantothenate-Cysteine Ligase (PPNCL3), EC 6.3.2.-, 6.3.2.5
   D-4-Phosphopantothenate + ATP + L-cysteine -> N-((R)-4-Phosphopantothenoyl)-L-cysteine + AMP + H+ + Diphosphate  (cytosol)
   Genes: A1UI_RS19135
   Rhea 25159; KEGG R04230; MetaNetX MNXR103120

10. Phosphopantothenoylcysteine Decarboxylase (PPCDC), EC 4.1.1.36
   N-((R)-4-Phosphopantothenoyl)-L-cysteine + H+ -> CO2 + Pantetheine 4-phosphate  (cytosol)
   Genes: 1182680.3.4005.peg
   Rhea 16796; KEGG R03269; MetaNetX MNXR103098

11. (R)-4-Phosphopantothenate:L-Cysteine Ligase Ec:6.3.2.5 (r0671)
   D-4-Phosphopantothenate + CTP + L-cysteine -> N-((R)-4-Phosphopantothenoyl)-L-cysteine + CMP + H+ + Diphosphate  (cytosol)
   Genes: 1182680.3.4005.peg
   MetaNetX MNXR4400

12. acyl-carrier protein synthase (ACPS1), EC 2.7.8.7
   apoprotein + CoA -> acyl carrier protein + H+ + adenosine 3,5-bismonophosphate(4-)  (cytosol)
   Genes: A1UI_RS02085
   MetaNetX MNXR81542

13. [acyl-carrier-protein] phosphodiesterase (ACPpds), EC 3.1.4.14
   acyl carrier protein + H2O -> apoprotein + H+ + Pantetheine 4-phosphate  (cytosol)
   Genes: A1UI_RS12730
   MetaNetX MNXR81549

Genes: A1UI_RS17330, A1UI_RS02085, A1UI_RS12730, 1182680.3.4925_12.peg, 1182680.3.475.peg, 1182680.3.4978.peg, 1182680.3.4977.peg, 1182680.3.4342_7.peg, 1182680.3.4005.peg, A1UI_RS19135, 1182680.3.4000_15.peg